# Microbial metabolism in diverse environments - Bacteroides parvus
KEGG pathway bhum01120
Organism: Bacteroides parvus (Prokaryotes > Bacteria > Bacteroidota > Bacteroides)
Derived from the reference map by orthology, which does not show that the pathway is active here.
Class: Pathway map

[Pentose phosphate pathway (Pentose phosphate cycle) (module M00004, complete in this genome)]
(1) beta-D-Glucose 6-phosphate <=> D-Glucono-1,5-lactone 6-phosphate. beta-D-Glucose 6-phosphate + NADP+ <=> D-Glucono-1,5-lactone 6-phosphate + NADPH + H+ (R02736, EC 1.1.1.363, 1.1.1.49). Catalysed by glucose-6-phosphate 1-dehydrogenase: zwf (JXR92_010560). Alternatively: beta-D-Glucose 6-phosphate + NAD+ <=> D-Glucono-1,5-lactone 6-phosphate + NADH + H+ (R10907, EC 1.1.1.363). Catalysed by glucose-6-phosphate 1-dehydrogenase: zwf.
(2) D-Glucono-1,5-lactone 6-phosphate <=> 6-Phospho-D-gluconate. D-Glucono-1,5-lactone 6-phosphate + H2O <=> 6-Phospho-D-gluconate (R02035, EC 3.1.1.31). Catalysed by 6-phosphogluconolactonase: pgl (JXR92_010565); 6-phosphogluconolactonase: JXR92_016315.
(3) 6-Phospho-D-gluconate <=> D-Ribulose 5-phosphate. 6-Phospho-D-gluconate + NADP+ <=> D-Ribulose 5-phosphate + CO2 + NADPH + H+ (R01528, EC 1.1.1.44). Catalysed by 6-phosphogluconate dehydrogenase: gnd (JXR92_010555). Alternatively: 6-Phospho-D-gluconate + NAD+ <=> D-Ribulose 5-phosphate + CO2 + NADH + H+ (R10221, EC 1.1.1.343). Catalysed by 6-phosphogluconate dehydrogenase: gnd.
(4) D-Ribulose 5-phosphate <=> D-Xylulose 5-phosphate (R01529, EC 5.1.3.1). Catalysed by ribulose-phosphate 3-epimerase: rpe (JXR92_000250).
(5) From the product of step 3: D-Ribulose 5-phosphate <=> D-Ribose 5-phosphate. D-Ribose 5-phosphate <=> D-Ribulose 5-phosphate (R01056, EC 5.3.1.6). Catalysed by ribose 5-phosphate isomerase B: rpiB (JXR92_010135).
(6) D-Ribose 5-phosphate + D-Xylulose 5-phosphate <=> Sedoheptulose 7-phosphate + D-Glyceraldehyde 3-phosphate. Sedoheptulose 7-phosphate + D-Glyceraldehyde 3-phosphate <=> D-Ribose 5-phosphate + D-Xylulose 5-phosphate (R01641, EC 2.2.1.1). Catalysed by transketolase: JXR92_010140.
(7) Sedoheptulose 7-phosphate + D-Glyceraldehyde 3-phosphate <=> D-Erythrose 4-phosphate + D-Fructose 6-phosphate (R08575, EC 2.2.1.2). Catalysed by transaldolase: fsa (JXR92_009050).
(8) D-Erythrose 4-phosphate + D-Xylulose 5-phosphate <=> D-Fructose 6-phosphate + D-Glyceraldehyde 3-phosphate. D-Fructose 6-phosphate + D-Glyceraldehyde 3-phosphate <=> D-Erythrose 4-phosphate + D-Xylulose 5-phosphate (R01067, EC 2.2.1.1). Catalysed by transketolase: JXR92_010140.
(9) D-Fructose 6-phosphate <=> alpha-D-Glucose 6-phosphate. alpha-D-Glucose 6-phosphate <=> D-Fructose 6-phosphate (R13199, EC 5.3.1.9). Catalysed by glucose-6-phosphate isomerase: JXR92_017300.
(10) alpha-D-Glucose 6-phosphate <=> beta-D-Glucose 6-phosphate (R02739, EC 5.3.1.9). Catalysed by glucose-6-phosphate isomerase: JXR92_017300.

[Galacturonate degradation, bacteria, galacturonate => pyruvate + glyceraldehyde-3P (module M00631, complete in this genome)]
(1) D-Galacturonate <=> D-Tagaturonate (R01983, EC 5.3.1.12). Catalysed by glucuronate isomerase: uxaC (JXR92_013125).
(2) D-Tagaturonate <=> D-Altronate. D-Altronate + NAD+ <=> D-Tagaturonate + NADH + H+ (R02555, EC 1.1.1.58). Catalysed by tagaturonate reductase: JXR92_013135.
(3) D-Altronate <=> 2-Dehydro-3-deoxy-D-gluconate. D-Altronate <=> 2-Dehydro-3-deoxy-D-gluconate + H2O (R01540, EC 4.2.1.7). Catalysed by altronate hydrolase: JXR92_014145.
(4) 2-Dehydro-3-deoxy-D-gluconate <=> 2-Dehydro-3-deoxy-6-phospho-D-gluconate. ATP + 2-Dehydro-3-deoxy-D-gluconate <=> ADP + 2-Dehydro-3-deoxy-6-phospho-D-gluconate (R01541, EC 2.7.1.45). Catalysed by 2-dehydro-3-deoxygluconokinase: JXR92_014135.
(5) 2-Dehydro-3-deoxy-6-phospho-D-gluconate <=> Pyruvate + D-Glyceraldehyde 3-phosphate. 2-Dehydro-3-deoxy-6-phospho-D-gluconate <=> D-Glyceraldehyde 3-phosphate + Pyruvate (R05605, EC 4.1.2.14). Catalysed by 2-dehydro-3-deoxyphosphogluconate aldolase / (4S)-4-hydroxy-2-oxoglutarate aldolase: JXR92_014125.

[Phosphate acetyltransferase-acetate kinase pathway, acetyl-CoA => acetate (module M00579, complete in this genome)]
(1) Acetyl-CoA <=> Acetyl phosphate. Acetyl-CoA + Orthophosphate <=> CoA + Acetyl phosphate (R00230, EC 2.3.1.8). Catalysed by phosphate acetyltransferase: pta (JXR92_002035).
(2) Acetyl phosphate <=> Acetate. ATP + Acetate <=> ADP + Acetyl phosphate (R00315, EC 2.7.2.1). Catalysed by acetate kinase: JXR92_002030.

[CAM (Crassulacean acid metabolism), light (module M00169, complete in this genome)]
(1) (S)-Malate <=> Pyruvate + CO2. (S)-Malate + NADP+ <=> Pyruvate + CO2 + NADPH + H+ (R00216, EC 1.1.1.40). Catalysed by malate dehydrogenase (oxaloacetate-decarboxylating)(NADP+): JXR92_016700.
(2) Pyruvate <=> Phosphoenolpyruvate. ATP + Pyruvate + Orthophosphate <=> AMP + Phosphoenolpyruvate + Diphosphate (R00206, EC 2.7.9.1). Catalysed by pyruvate, orthophosphate dikinase: ppdK (JXR92_011235).

[Reductive citrate cycle (Arnon-Buchanan cycle) (module M00173, partly present)]
(1) Acetyl-CoA <=> Pyruvate. 2 Reduced ferredoxin + Acetyl-CoA + CO2 + 2 H+ <=> 2 Oxidized ferredoxin + Pyruvate + CoA (R01196, EC 1.2.7.1, 1.2.7.11). Catalysed by 2-oxoglutarate/2-oxoacid ferredoxin oxidoreductase subunit alpha: JXR92_003090, JXR92_010120; 2-oxoglutarate/2-oxoacid ferredoxin oxidoreductase subunit beta: JXR92_003095, JXR92_010110; pyruvate-ferredoxin/flavodoxin oxidoreductase: nifJ (JXR92_008675). Alternatively: Pyruvate + CoA + Oxidized flavodoxin <=> Acetyl-CoA + CO2 + Reduced flavodoxin (R10866, EC 1.2.8.1). Catalysed by pyruvate-ferredoxin/flavodoxin oxidoreductase: nifJ.
(2) Pyruvate <=> Phosphoenolpyruvate. Reaction R00206 (ppdK), as in step 2 of module M00169.
(3) Phosphoenolpyruvate <=> Oxaloacetate. Reaction R00345. No gene is listed for this step.
  Alternative to steps 2-3: Pyruvate <=> Oxaloacetate. ATP + Pyruvate + HCO3- <=> ADP + Orthophosphate + Oxaloacetate (R00344, EC 6.4.1.1). Catalysed by pyruvate carboxylase subunit B: JXR92_008810, JXR92_011105.
(4) Oxaloacetate <=> (S)-Malate. (S)-Malate + NAD+ <=> Oxaloacetate + NADH + H+ (R00342, EC 1.1.1.37). Catalysed by malate dehydrogenase: mdh (JXR92_000805), JXR92_001800.
(5) (S)-Malate <=> Fumarate. (S)-Malate <=> Fumarate + H2O (R01082, EC 4.2.1.2). Catalysed by fumarate hydratase, class I: JXR92_006780.
(6) Fumarate <=> Succinate. Quinone + Succinate <=> Hydroquinone + Fumarate (R02164, EC 1.3.5.1). Catalysed by succinate dehydrogenase flavoprotein subunit: JXR92_003520; succinate dehydrogenase iron-sulfur subunit: JXR92_003525; succinate dehydrogenase cytochrome b subunit: JXR92_003515.
(7) Succinate <=> Succinyl-CoA. Reaction R00405. No gene is listed for this step.
(8) Succinyl-CoA <=> 2-Oxoglutarate. 2 Reduced ferredoxin + Succinyl-CoA + CO2 + 2 H+ <=> 2 Oxidized ferredoxin + 2-Oxoglutarate + CoA (R01197, EC 1.2.7.11, 1.2.7.3). Catalysed by 2-oxoglutarate/2-oxoacid ferredoxin oxidoreductase subunit alpha: JXR92_003090, JXR92_010120; 2-oxoglutarate/2-oxoacid ferredoxin oxidoreductase subunit beta: JXR92_003095, JXR92_010110; 2-oxoglutarate ferredoxin oxidoreductase subunit delta: JXR92_010125; 2-oxoglutarate ferredoxin oxidoreductase subunit gamma: JXR92_010105.
(9) 2-Oxoglutarate <=> Isocitrate. Isocitrate + NADP+ <=> 2-Oxoglutarate + CO2 + NADPH + H+ (R00267, EC 1.1.1.42). Catalysed by isocitrate dehydrogenase: icd (JXR92_017180).
(10) Isocitrate <=> cis-Aconitate. Isocitrate <=> cis-Aconitate + H2O (R01900, EC 4.2.1.3). Catalysed by aconitate hydratase: JXR92_017185.
(11) cis-Aconitate <=> Citrate. Citrate <=> cis-Aconitate + H2O (R01325, EC 4.2.1.3). Catalysed by aconitate hydratase: JXR92_017185.
(12) Citrate <=> (3S)-Citryl-CoA. Reaction R01322. No gene is listed for this step.
(13) (3S)-Citryl-CoA <=> Oxaloacetate + Acetyl-CoA. Reaction R00354. No gene is listed for this step.

[Reductive pentose phosphate cycle (Calvin cycle) (module M00165, partly present)]
(1) CO2 + D-Ribulose 1,5-bisphosphate <=> 3-Phospho-D-glycerate. Reaction R00024. No gene is listed for this step.
(2) 3-Phospho-D-glycerate <=> 3-Phospho-D-glyceroyl phosphate. ATP + 3-Phospho-D-glycerate <=> ADP + 3-Phospho-D-glyceroyl phosphate (R01512, EC 2.7.2.3). Catalysed by phosphoglycerate kinase: JXR92_008945.
(3) 3-Phospho-D-glyceroyl phosphate <=> D-Glyceraldehyde 3-phosphate. D-Glyceraldehyde 3-phosphate + Orthophosphate + NAD+ <=> 3-Phospho-D-glyceroyl phosphate + NADH + H+ (R01061, EC 1.2.1.12). Catalysed by glyceraldehyde 3-phosphate dehydrogenase (phosphorylating): gap (JXR92_007885).
(4) D-Glyceraldehyde 3-phosphate <=> Glycerone phosphate (R01015, EC 5.3.1.1). Catalysed by triosephosphate isomerase (TIM): tpiA (JXR92_000405).
(5) D-Glyceraldehyde 3-phosphate + Glycerone phosphate <=> D-Fructose 1,6-bisphosphate. D-Fructose 1,6-bisphosphate <=> Glycerone phosphate + D-Glyceraldehyde 3-phosphate (R01068, EC 4.1.2.13). Catalysed by fructose-bisphosphate aldolase, class II: JXR92_009575; fructose-bisphosphate aldolase, class I: JXR92_001435.
(6) D-Fructose 1,6-bisphosphate <=> D-Fructose 6-phosphate. D-Fructose 1,6-bisphosphate + H2O <=> D-Fructose 6-phosphate + Orthophosphate (R00762, EC 3.1.3.11). Catalysed by fructose-1,6-bisphosphatase III: JXR92_010520.
(7) D-Fructose 6-phosphate + D-Glyceraldehyde 3-phosphate <=> D-Erythrose 4-phosphate + D-Xylulose 5-phosphate. Reaction R01067 (JXR92_010140), as in step 8 of module M00004.
(8) D-Erythrose 4-phosphate + Glycerone phosphate <=> Sedoheptulose 1,7-bisphosphate. Sedoheptulose 1,7-bisphosphate <=> Glycerone phosphate + D-Erythrose 4-phosphate (R01829, EC 4.1.2.13). Catalysed by fructose-bisphosphate aldolase, class II: JXR92_009575; fructose-bisphosphate aldolase, class I: JXR92_001435.
(9) From the product of step 7: D-Erythrose 4-phosphate + D-Fructose 6-phosphate <=> Sedoheptulose 7-phosphate + D-Glyceraldehyde 3-phosphate. Reaction R08575 (fsa), as in step 7 of module M00004.
(10) From the product of step 8: Sedoheptulose 1,7-bisphosphate <=> Sedoheptulose 7-phosphate. Reaction R01845. No gene is listed for this step.
(11) Sedoheptulose 7-phosphate + D-Glyceraldehyde 3-phosphate <=> D-Ribose 5-phosphate + D-Xylulose 5-phosphate. Reaction R01641 (JXR92_010140), as in step 6 of module M00004.
(12) D-Ribose 5-phosphate <=> D-Ribulose 5-phosphate. Reaction R01056 (rpiB), as in step 5 of module M00004.
(13) From the product of step 11: D-Xylulose 5-phosphate <=> D-Ribulose 5-phosphate. Reaction R01529 (rpe), as in step 4 of module M00004.
(14) D-Ribulose 5-phosphate <=> D-Ribulose 1,5-bisphosphate. Reaction R01523. No gene is listed for this step.

[Further reactions]
  Acetyl-CoA <=> Malonyl-CoA. ATP + Acetyl-CoA + HCO3- <=> ADP + Orthophosphate + Malonyl-CoA (R00742, EC 6.4.1.2). Catalysed by acetyl-CoA carboxylase, biotin carboxylase subunit: accC (JXR92_012235).
  Propanoyl-CoA <=> (S)-Methylmalonyl-CoA. ATP + Propanoyl-CoA + HCO3- <=> ADP + Orthophosphate + (S)-Methylmalonyl-CoA (R01859, EC 6.4.1.3). Catalysed by propionyl-CoA carboxylase beta subunit: JXR92_012245.
  (S)-Methylmalonyl-CoA <=> (R)-Methylmalonyl-CoA. (R)-Methylmalonyl-CoA <=> (S)-Methylmalonyl-CoA (R02765, EC 5.1.99.1). Catalysed by methylmalonyl-CoA/ethylmalonyl-CoA epimerase: mce (JXR92_009610).
  (R)-Methylmalonyl-CoA <=> Succinyl-CoA (R00833, EC 5.4.99.2). Catalysed by methylmalonyl-CoA mutase: scpA (JXR92_017260), mutA (JXR92_017265).
  (2S)-Ethylmalonyl-CoA <=> (2R)-Ethylmalonyl-CoA (R09979, EC 5.1.99.1). Catalysed by methylmalonyl-CoA/ethylmalonyl-CoA epimerase: mce.
  Oxaloacetate + Acetyl-CoA <=> Citrate. Citrate + CoA <=> Acetyl-CoA + H2O + Oxaloacetate (R00351, EC 2.3.3.1, 2.3.3.5). Catalysed by citrate synthase: JXR92_017175.
  Isocitrate <=> Oxalosuccinate. Isocitrate + NADP+ <=> Oxalosuccinate + NADPH + H+ (R01899, EC 1.1.1.42). Catalysed by isocitrate dehydrogenase: icd.
  Oxalosuccinate <=> 2-Oxoglutarate. Oxalosuccinate <=> 2-Oxoglutarate + CO2 (R00268, EC 1.1.1.42). Catalysed by isocitrate dehydrogenase: icd.
  2-Oxoglutarate <=> L-Glutamate. L-Glutamate + NADP+ + H2O <=> 2-Oxoglutarate + Ammonia + NADPH + H+ (R00248, EC 1.4.1.13, 1.4.1.4). Catalysed by glutamate dehydrogenase (NADP+): JXR92_016705, gdhA (JXR92_016855); glutamate synthase (NADPH) large chain: gltB (JXR92_013810); glutamate synthase (NADPH) small chain: JXR92_007965, JXR92_013815.
  Glycine <=> L-Serine. 5,10-Methylenetetrahydrofolate + Glycine + H2O <=> Tetrahydrofolate + L-Serine (R00945, EC 2.1.2.1). Catalysed by glycine hydroxymethyltransferase: JXR92_012650.
  Hydroxypyruvate <=> D-Glycerate. D-Glycerate + NAD+ <=> Hydroxypyruvate + NADH + H+ (R01388, EC 1.1.1.29). Catalysed by glycerate dehydrogenase: JXR92_011070.
  D-Glycerate <=> 2-Phospho-D-glycerate. D-Glycerate + ATP <=> 2-Phospho-D-glycerate + ADP (R08572, EC 2.7.1.165). Catalysed by glycerate 2-kinase: JXR92_010810.
  2-Phospho-D-glycerate <=> Phosphoenolpyruvate. 2-Phospho-D-glycerate <=> Phosphoenolpyruvate + H2O (R00658, EC 4.2.1.11). Catalysed by enolase 1/2/3: eno (JXR92_009520).
  Phenylacetic acid <=> Phenylacetyl-CoA. ATP + Phenylacetic acid + CoA <=> AMP + Diphosphate + Phenylacetyl-CoA (R02539, EC 6.2.1.30). Catalysed by phenylacetate-CoA ligase: JXR92_011840.
  Acetate <=> Acetyl-CoA. ATP + Acetate + CoA <=> AMP + Diphosphate + Acetyl-CoA (R00235, EC 6.2.1.1). Catalysed by acetyl-CoA synthetase: JXR92_001855.
  Formate + Tetrahydrofolate <=> 10-Formyltetrahydrofolate. Tetrahydrofolate + Formate + ATP <=> ADP + Orthophosphate + 10-Formyltetrahydrofolate (R00943, EC 6.3.4.3). Catalysed by formate--tetrahydrofolate ligase: JXR92_012645.
  10-Formyltetrahydrofolate <=> 5,10-Methenyltetrahydrofolate. 5,10-Methenyltetrahydrofolate + H2O <=> 10-Formyltetrahydrofolate + H+ (R01655, EC 3.5.4.9). Catalysed by methylenetetrahydrofolate dehydrogenase (NADP+) / methenyltetrahydrofolate cyclohydrolase: folD (JXR92_015235).
  5,10-Methenyltetrahydrofolate <=> 5,10-Methylenetetrahydrofolate. 5,10-Methylenetetrahydrofolate + NADP+ <=> 5,10-Methenyltetrahydrofolate + NADPH (R01220, EC 1.5.1.5). Catalysed by methylenetetrahydrofolate dehydrogenase (NADP+) / methenyltetrahydrofolate cyclohydrolase: folD.
  5,10-Methylenetetrahydrofolate <=> 5-Methyltetrahydrofolate. 5-Methyltetrahydrofolate + NAD+ <=> 5,10-Methylenetetrahydrofolate + NADH + H+ (R07168, EC 1.5.1.54). Catalysed by methylenetetrahydrofolate reductase (NADH): metF (JXR92_006495).
  (2R)-3-Sulfolactate <=> 3-Sulfopyruvate. (2R)-3-Sulfolactate + NAD+ <=> 3-Sulfopyruvate + NADH + H+ (R07136, EC 1.1.1.37). Catalysed by malate dehydrogenase: mdh, JXR92_001800.
  L-Aspartate <=> 4-Phospho-L-aspartate. ATP + L-Aspartate <=> ADP + 4-Phospho-L-aspartate (R00480, EC 2.7.2.4). Catalysed by aspartate kinase: JXR92_001565, JXR92_014925; bifunctional aspartokinase / homoserine dehydrogenase 1: thrA (JXR92_006555).
  4-Phospho-L-aspartate <=> L-Aspartate 4-semialdehyde. L-Aspartate 4-semialdehyde + Orthophosphate + NADP+ <=> 4-Phospho-L-aspartate + NADPH + H+ (R02291, EC 1.2.1.11). Catalysed by aspartate-semialdehyde dehydrogenase: JXR92_002115.
  L-Ribulose 5-phosphate <=> D-Xylulose 5-phosphate (R05850, EC 5.1.3.4). Catalysed by L-ribulose-5-phosphate 4-epimerase: JXR92_010160.
  D-Fructose 6-phosphate <=> D-Fructose 1,6-bisphosphate. ATP + D-Fructose 6-phosphate <=> ADP + D-Fructose 1,6-bisphosphate (R00756, EC 2.7.1.11). Catalysed by 6-phosphofructokinase 1: pfkA (JXR92_001415), pfkA (JXR92_017150); ATP-dependent phosphofructokinase / diphosphate-dependent phosphofructokinase: JXR92_004985.
  Oxaloacetate <=> Phosphoenolpyruvate. ATP + Oxaloacetate <=> ADP + Phosphoenolpyruvate + CO2 (R00341, EC 4.1.1.49). Catalysed by phosphoenolpyruvate carboxykinase (ATP): pckA (JXR92_003135).
  Sulfate <=> Adenylyl sulfate. ATP + Sulfate <=> Diphosphate + Adenylyl sulfate (R00529, EC 2.7.7.4). Catalysed by sulfate adenylyltransferase subunit 1: cysN (JXR92_010250); sulfate adenylyltransferase subunit 2: cysD (JXR92_010245).
  Adenylyl sulfate <=> 3'-Phosphoadenylyl sulfate. ATP + Adenylyl sulfate <=> ADP + 3'-Phosphoadenylyl sulfate (R00509, EC 2.7.1.25). Catalysed by adenylylsulfate kinase: cysC (JXR92_010240).
  (Z)-But-2-ene-1,2,3-tricarboxylate <=> (2S,3R)-3-Hydroxybutane-1,2,3-tricarboxylate. (2S,3R)-3-Hydroxybutane-1,2,3-tricarboxylate <=> (Z)-But-2-ene-1,2,3-tricarboxylate + H2O (R04425, EC 4.2.1.99). Catalysed by aconitate hydratase A / 2-methylisocitrate dehydratase: JXR92_017185.
  Acetate <=> Acetyl-CoA. ATP + Acetate + CoA <=> ADP + Acetyl-CoA + Orthophosphate (R00229, EC 6.2.1.13). Catalysed by acetate---CoA ligase (ADP-forming): JXR92_003240.
  Glycolate <=> Glyoxylate. Glycolate + NAD+ <=> Glyoxylate + NADH + H+ (R00717, EC 1.1.1.29). Catalysed by glycerate dehydrogenase: JXR92_011070.
  Pyruvate <=> Phosphoenolpyruvate. ATP + Pyruvate <=> ADP + Phosphoenolpyruvate (R00200, EC 2.7.1.40). Catalysed by pyruvate kinase: pyk (JXR92_003210).
  Phosphonoacetaldehyde <=> Acetaldehyde. Phosphonoacetaldehyde + H2O <=> Acetaldehyde + Orthophosphate (R00747, EC 3.11.1.1). Catalysed by phosphonoacetaldehyde hydrolase: JXR92_016265.
  Pyruvate <=> Acetyl-CoA. Pyruvate + CoA + NAD+ <=> Acetyl-CoA + CO2 + NADH + H+ (R00209, EC 1.2.1.104). Catalysed by dihydrolipoyl dehydrogenase: lpdA (JXR92_004015).
  Pyruvate <=> Acetyl-CoA. Acetyl-CoA + Formate <=> CoA + Pyruvate (R00212, EC 2.3.1.54). Catalysed by formate C-acetyltransferase: pflB (JXR92_015345).
  L-Glutamate <=> L-Glutamine. 2 L-Glutamate + NADP+ <=> L-Glutamine + 2-Oxoglutarate + NADPH + H+ (R00114, EC 1.4.1.13). Catalysed by glutamate synthase (NADPH) large chain: gltB; glutamate synthase (NADPH) small chain: JXR92_007965, JXR92_013815.
  2-Oxoglutarate <=> Succinyl-CoA. 2-Oxoglutarate + CoA + NAD+ <=> Succinyl-CoA + CO2 + NADH + H+ (R08549, EC 1.2.1.105). Catalysed by dihydrolipoyl dehydrogenase: lpdA.
  L-Glutamate <=> 4-Aminobutanoate. L-Glutamate <=> 4-Aminobutanoate + CO2 (R00261, EC 4.1.1.15). Catalysed by glutamate decarboxylase: JXR92_014520.
  L-Glutamate <=> L-Glutamyl-tRNA(Glu). tRNA(Glu) + L-Glutamate + ATP <=> L-Glutamyl-tRNA(Glu) + Diphosphate + AMP (R05578, EC 6.1.1.17). Catalysed by glutamyl-tRNA synthetase: gltX (JXR92_005860).
  Hydroxymethylbilane <=> Uroporphyrinogen III. Hydroxymethylbilane <=> Uroporphyrinogen III + H2O (R03165, EC 4.2.1.75). Catalysed by uroporphyrinogen-III synthase: JXR92_003805.
  3-Phospho-D-glycerate <=> 3-Phosphonooxypyruvate. 3-Phospho-D-glycerate + NAD+ <=> 3-Phosphonooxypyruvate + NADH + H+ (R01513, EC 1.1.1.95). Catalysed by D-3-phosphoglycerate dehydrogenase / 2-oxoglutarate reductase: JXR92_010780.
  Glycerone phosphate <=> Methylglyoxal. Glycerone phosphate <=> Methylglyoxal + Orthophosphate (R01016, EC 4.2.3.3). Catalysed by methylglyoxal synthase: JXR92_000030, JXR92_001395.
  D-Fructose 6-phosphate <=> D-Fructose 1,6-bisphosphate. Diphosphate + D-Fructose 6-phosphate <=> Orthophosphate + D-Fructose 1,6-bisphosphate (R00764, EC 2.7.1.90). Catalysed by diphosphate-dependent phosphofructokinase: JXR92_010035; ATP-dependent phosphofructokinase / diphosphate-dependent phosphofructokinase: JXR92_004985.
  D-Ribose 5-phosphate <=> 5-Phospho-alpha-D-ribose 1-diphosphate. ATP + D-Ribose 5-phosphate <=> AMP + 5-Phospho-alpha-D-ribose 1-diphosphate (R01049, EC 2.7.6.1). Catalysed by ribose-phosphate pyrophosphokinase: JXR92_012700.
  Glutaconyl-1-CoA <=> Crotonoyl-CoA. Glutaconyl-1-CoA <=> Crotonoyl-CoA + CO2 (R03028, EC 1.3.8.6, 7.2.4.5). Catalysed by carboxybiotin decarboxylase: JXR92_003445, JXR92_008815, JXR92_009590; glutaconyl-CoA/methylmalonyl-CoA decarboxylase subunit gamma: JXR92_009595.
  L-Serine <=> O-Acetyl-L-serine. L-Serine + Acetyl-CoA <=> O-Acetyl-L-serine + CoA (R00586, EC 2.3.1.30). Catalysed by serine O-acetyltransferase: JXR92_003605.
  Hydrogen sulfide + O-Acetyl-L-serine <=> Acetate + L-Cysteine. O-Acetyl-L-serine + Hydrogen sulfide <=> L-Cysteine + Acetate (R00897, EC 2.5.1.47). Catalysed by cysteine synthase: cysK (JXR92_003600), cysK (JXR92_008490).
  L-Serine <=> 5,10-Methylenetetrahydromethanopterin. L-Serine + 5,6,7,8-Tetrahydromethanopterin <=> 5,10-Methylenetetrahydromethanopterin + Glycine + H2O (R09099, EC 2.1.2.1). Catalysed by glycine hydroxymethyltransferase: JXR92_012650.
  2-Phospho-D-glycerate <=> 3-Phospho-D-glycerate (R01518, EC 5.4.2.11, 5.4.2.12). Catalysed by 2,3-bisphosphoglycerate-dependent phosphoglycerate mutase: gpmA (JXR92_001430), gpmA (JXR92_014190); 2,3-bisphosphoglycerate-independent phosphoglycerate mutase: gpmI (JXR92_002600); 2,3-bisphosphoglycerate-independent phosphoglycerate mutase: JXR92_006560.
  alpha-D-Glucose 6-phosphate <=> beta-D-Fructose 6-phosphate (R02740, EC 5.3.1.9). Catalysed by glucose-6-phosphate isomerase: JXR92_017300.
  L-Aspartate 4-semialdehyde <=> (2S,4S)-4-Hydroxy-2,3,4,5-tetrahydrodipicolinate. L-Aspartate 4-semialdehyde + Pyruvate <=> (2S,4S)-4-Hydroxy-2,3,4,5-tetrahydrodipicolinate + H2O (R10147, EC 4.3.3.7). Catalysed by 4-hydroxy-tetrahydrodipicolinate synthase: dapA (JXR92_013385).
  Ammonia <=> L-Glutamine. ATP + L-Glutamate + Ammonia <=> ADP + Orthophosphate + L-Glutamine (R00253, EC 6.3.1.2). Catalysed by glutamine synthetase: JXR92_013960, JXR92_015255, JXR92_016535.
  3'-Phosphoadenylyl sulfate <=> Adenylyl sulfate. 3'-Phosphoadenylyl sulfate + H2O <=> Adenylyl sulfate + Orthophosphate (R00508, EC 3.1.3.7). Catalysed by 3'(2'), 5'-bisphosphate nucleotidase: cysQ (JXR92_010230); bifunctional oligoribonuclease and PAP phosphatase NrnA: JXR92_000240.
  UDP-glucose <=> UDP-glucuronate. UDP-glucose + H2O + 2 NAD+ <=> UDP-glucuronate + 2 NADH + 2 H+ (R00286, EC 1.1.1.22). Catalysed by UDPglucose 6-dehydrogenase: JXR92_013160, JXR92_014795.
  O-Phospho-L-serine <=> L-Serine. O-Phospho-L-serine + H2O <=> L-Serine + Orthophosphate (R00582, EC 3.1.3.3). Catalysed by phosphoserine phosphatase: serB (JXR92_013175).
  (R)-Lactate <=> Pyruvate. (R)-Lactate + NAD+ <=> Pyruvate + NADH + H+ (R00704, EC 1.1.1.28). Catalysed by D-lactate dehydrogenase: JXR92_015160.
  D-Fructose 1-phosphate <=> Glycerone phosphate. D-Fructose 1-phosphate <=> Glycerone phosphate + D-Glyceraldehyde (R02568, EC 4.1.2.13). Catalysed by fructose-bisphosphate aldolase, class II: JXR92_009575; fructose-bisphosphate aldolase, class I: JXR92_001435.
  D-Glucose 1-phosphate <=> alpha-D-Glucose. D-Glucose 1-phosphate + H2O <=> alpha-D-Glucose + Orthophosphate (R00947, EC 3.1.3.10). Catalysed by glucose-1-phosphatase: JXR92_002720.
  alpha-D-Glucose <=> beta-D-Glucose (R01602, EC 5.1.3.3). Catalysed by aldose 1-epimerase: JXR92_000965, JXR92_004630, JXR92_010175, JXR92_010190.
  beta-D-Glucose <=> beta-D-Glucose 6-phosphate. ATP + beta-D-Glucose <=> ADP + beta-D-Glucose 6-phosphate (R01600, EC 2.7.1.2). Catalysed by glucokinase: JXR92_000335, JXR92_001755, JXR92_007390, JXR92_016755.
  alpha-D-Glucose <=> alpha-D-Glucose 6-phosphate. ATP + alpha-D-Glucose <=> ADP + alpha-D-Glucose 6-phosphate (R01786, EC 2.7.1.2). Catalysed by glucokinase: JXR92_000335, JXR92_001755, JXR92_007390, JXR92_016755.
  D-Glucose 1-phosphate <=> alpha-D-Glucose 6-phosphate (R00959, EC 5.4.2.2). Catalysed by phosphoglucomutase: JXR92_014495.
  D-Glucuronate <=> D-Fructuronate (R01482, EC 5.3.1.12). Catalysed by glucuronate isomerase: uxaC.
  Pyridoxamine <=> Pyridoxal. Pyridoxamine + H2O + Oxygen <=> Pyridoxal + Ammonia + Hydrogen peroxide (R01710, EC 1.4.3.5). Catalysed by pyridoxamine 5'-phosphate oxidase: pdxH (JXR92_010575).
  Pyridoxine <=> Pyridoxal. Pyridoxine + Oxygen <=> Pyridoxal + Hydrogen peroxide (R01711, EC 1.4.3.5). Catalysed by pyridoxamine 5'-phosphate oxidase: pdxH.
  O-Phospho-L-homoserine <=> L-Threonine. O-Phospho-L-homoserine + H2O <=> L-Threonine + Orthophosphate (R01466, EC 4.2.3.1). Catalysed by threonine synthase: thrC (JXR92_006565).
  L-Threonine <=> Glycine. L-Threonine <=> Glycine + Acetaldehyde (R00751, EC 4.1.2.48). Catalysed by threonine aldolase: JXR92_008575.
  L-Homoserine <=> L-Aspartate 4-semialdehyde. L-Homoserine + NAD+ <=> L-Aspartate 4-semialdehyde + NADH + H+ (R01773, EC 1.1.1.3). Catalysed by bifunctional aspartokinase / homoserine dehydrogenase 1: thrA.
  L-Homoserine <=> L-Aspartate 4-semialdehyde. L-Homoserine + NADP+ <=> L-Aspartate 4-semialdehyde + NADPH + H+ (R01775, EC 1.1.1.3). Catalysed by bifunctional aspartokinase / homoserine dehydrogenase 1: thrA.
  L-Homoserine <=> O-Succinyl-L-homoserine. Succinyl-CoA + L-Homoserine <=> CoA + O-Succinyl-L-homoserine (R01777, EC 2.3.1.46). Catalysed by homoserine O-succinyltransferase/O-acetyltransferase: metA (JXR92_006505).
  LL-2,6-Diaminoheptanedioate <=> meso-2,6-Diaminoheptanedioate (R02735, EC 5.1.1.7). Catalysed by diaminopimelate epimerase: dapF (JXR92_013935).
  meso-2,6-Diaminoheptanedioate <=> L-Lysine. meso-2,6-Diaminoheptanedioate <=> L-Lysine + CO2 (R00451, EC 4.1.1.20). Catalysed by diaminopimelate decarboxylase: JXR92_011975, lysA (JXR92_014920).
  2-Carboxy-2,5-dihydro-5-oxofuran-2-acetate <=> 2-Oxo-2,3-dihydrofuran-5-acetate. 2-Carboxy-2,5-dihydro-5-oxofuran-2-acetate <=> 2-Oxo-2,3-dihydrofuran-5-acetate + CO2 (R03470, EC 4.1.1.44). Catalysed by 4-carboxymuconolactone decarboxylase: JXR92_011750.
  D-Allose 6-phosphate <=> D-Allulose 6-phosphate (R09030, EC 5.3.1.6). Catalysed by ribose 5-phosphate isomerase B: rpiB.
  2-Aminoethylphosphonate <=> Phosphonoacetaldehyde. 2-Aminoethylphosphonate + Pyruvate <=> Phosphonoacetaldehyde + L-Alanine (R04152, EC 2.6.1.37). Catalysed by 2-aminoethylphosphonate-pyruvate transaminase: JXR92_016260.
  O-Phospho-L-serine <=> 3-Phosphonooxypyruvate. O-Phospho-L-serine + 2-Oxoglutarate <=> 3-Phosphonooxypyruvate + L-Glutamate (R04173, EC 2.6.1.52). Catalysed by phosphoserine aminotransferase: serC (JXR92_010775).
  2,3,4,5-Tetrahydrodipicolinate <=> (2S,4S)-4-Hydroxy-2,3,4,5-tetrahydrodipicolinate. 2,3,4,5-Tetrahydrodipicolinate + NAD+ + H2O <=> (2S,4S)-4-Hydroxy-2,3,4,5-tetrahydrodipicolinate + NADH + H+ (R04198, EC 1.17.1.8). Catalysed by 4-hydroxy-tetrahydrodipicolinate reductase: dapB (JXR92_004855).
  2,3,4,5-Tetrahydrodipicolinate <=> (2S,4S)-4-Hydroxy-2,3,4,5-tetrahydrodipicolinate. 2,3,4,5-Tetrahydrodipicolinate + NADP+ + H2O <=> (2S,4S)-4-Hydroxy-2,3,4,5-tetrahydrodipicolinate + NADPH + H+ (R04199, EC 1.17.1.8). Catalysed by 4-hydroxy-tetrahydrodipicolinate reductase: dapB.
  N-Succinyl-LL-2,6-diaminoheptanedioate <=> N-Succinyl-2-L-amino-6-oxoheptanedioate. N-Succinyl-LL-2,6-diaminoheptanedioate + 2-Oxoglutarate <=> N-Succinyl-2-L-amino-6-oxoheptanedioate + L-Glutamate (R04475, EC 2.6.1.17). Catalysed by acetylornithine/N-succinyldiaminopimelate aminotransferase: JXR92_001840.
  D-Mannonate <=> 2-Dehydro-3-deoxy-D-gluconate. D-Mannonate <=> 2-Dehydro-3-deoxy-D-gluconate + H2O (R05606, EC 4.2.1.8). Catalysed by mannonate dehydratase: uxuA (JXR92_004830).

[Other genes on the map]
  kduI (JXR92_007340): 5-dehydro-4-deoxy-D-glucuronate isomerase [K01815; EC 5.3.1.17]

[Modules complete in this genome]
  Pentose phosphate pathway (Pentose phosphate cycle) (M00004)
  Pentose phosphate pathway, oxidative phase, glucose-6P => ribulose-5P (M00006)
  Pentose phosphate pathway, non-oxidative phase, fructose-6P => ribose-5P (M00007)
  Galacturonate degradation, bacteria, galacturonate => pyruvate + glyceraldehyde-3P (M00631)
  Phosphate acetyltransferase-acetate kinase pathway, acetyl-CoA => acetate (M00579)
  CAM (Crassulacean acid metabolism), light (M00169)
